Psychrobacter_sp_S38_bc33_testmultiplegenomes (TheMEMOLab/SalmonMicrobialGenomeAtlas_SMGA): Terpenoid backbone biosynthesis
Organism: an organism or community that the file does not name
10 reactions and 6 genes.
The model file names no subsystems; reactions are grouped by the subsystem or pathway that their identifiers have in BiGG, VMH, KEGG or MetaCyc, so a group may be only a fragment of its pathway.

1. CTP 2 C Methyl D erythritol 4 phosphate cytidylyltransferase, EC 2.7.7.60
   CTP + 2-C-methyl-D-erythritol 4-phosphate => Diphosphate + 4-(cytidine 5'-diphospho)-2-C-methyl-D-erythritol  (cytosol)
   Genes: Psychrobacter_sp._S38_bc33__testmultiplegenomes.RAST.CDS.462

2. ATP 4 Cytidine 5 diphospho 2 C methyl D erythritol 2 phosphotransferase, EC 2.7.1.148
   ATP + 4-(cytidine 5'-diphospho)-2-C-methyl-D-erythritol => H+ + ADP + 2-phospho-4-(cytidine 5'-diphospho)-2-C-methyl-D-erythritol  (cytosol)
   Genes: Psychrobacter_sp._S38_bc33__testmultiplegenomes.RAST.CDS.1307

3. 2 Phospho 4 cytidine 5 diphospho 2 C methyl D erythritol CMP lyase cyclizing, EC 4.6.1.12
   2-phospho-4-(cytidine 5'-diphospho)-2-C-methyl-D-erythritol <=> CMP + 2-C-methyl-D-erythritol 2,4-cyclodiphosphate  (cytosol)
   Genes: Psychrobacter_sp._S38_bc33__testmultiplegenomes.RAST.CDS.2223

4. 1 Deoxy D xylulose 5 phosphate isomeroreductase, EC 1.1.1.267
   Nicotinamide adenine dinucleotide phosphate + 2-C-methyl-D-erythritol 4-phosphate <=> H+ + Nicotinamide adenine dinucleotide phosphate - reduced + 1-deoxy-D-xylulose 5-phosphate  (cytosol)
   Genes: Psychrobacter_sp._S38_bc33__testmultiplegenomes.RAST.CDS.1910

5. isopentenyl diphosphate NADP plus oxidoreductase, EC 1.17.1.2
   H+ + Nicotinamide adenine dinucleotide phosphate - reduced + 1-hydroxy-2-methyl-2-(E)-butenyl 4-diphosphate => H2O + Nicotinamide adenine dinucleotide phosphate + Isopentenyl diphosphate  (cytosol)
   Genes: Psychrobacter_sp._S38_bc33__testmultiplegenomes.RAST.CDS.599

6. GPPSYN RXN, EC 2.5.1.1
   Dimethylallyl diphosphate + Isopentenyl diphosphate => H+ + Diphosphate + Geranyl diphosphate  (cytosol)
   Genes: unknown gene

7. Geranyl diphosphate isopentenyl diphosphate geranyltrans transferase, EC 2.5.1.10
   Isopentenyl diphosphate + Geranyl diphosphate => H+ + Diphosphate + Farnesyl diphosphate  (cytosol)
   Genes: Psychrobacter_sp._S38_bc33__testmultiplegenomes.RAST.CDS.842

8. 2E 6E farnesyl diphosphate isopentenyl diphosphate farnesyltranstransferase adding 4 isopentenyl units, EC 2.5.1.30
   4 Isopentenyl diphosphate + Farnesyl diphosphate => 4 H+ + 4 Diphosphate + All-trans-Heptaprenyl diphosphate  (cytosol)
   Genes: unknown gene

9. 2E 6E farnesyl diphosphate isopentenyl diphosphate cistransferase adding 8 isopentenyl units, EC 2.5.1.31
   7 Isopentenyl diphosphate + Trans,trans,cis-Geranylgeranyl diphosphate => 7 H+ + 7 Diphosphate + Undecaprenyl diphosphate  (cytosol)
   Genes: unknown gene

10. R08210, EC 1.17.1.2
   H+ + Nicotinamide adenine dinucleotide - reduced + 1-hydroxy-2-methyl-2-(E)-butenyl 4-diphosphate => H2O + Nicotinamide adenine dinucleotide + Dimethylallyl diphosphate  (cytosol)
   Genes: Psychrobacter_sp._S38_bc33__testmultiplegenomes.RAST.CDS.599

Genes: Psychrobacter_sp._S38_bc33__testmultiplegenomes.RAST.CDS.842, Psychrobacter_sp._S38_bc33__testmultiplegenomes.RAST.CDS.462, Psychrobacter_sp._S38_bc33__testmultiplegenomes.RAST.CDS.1307, Psychrobacter_sp._S38_bc33__testmultiplegenomes.RAST.CDS.2223, Psychrobacter_sp._S38_bc33__testmultiplegenomes.RAST.CDS.1910, Psychrobacter_sp._S38_bc33__testmultiplegenomes.RAST.CDS.599